A KEGG organism pathway
Organism: Mycobacterium tuberculosis 7199-99 (Prokaryotes > Bacteria > Actinomycetota > Mycobacterium)
Derived from the reference map by orthology, which does not show that the pathway is active here.
Only part of this genome's gene assignments is listed here.

## Reactions
- 5-Carboxy-2-pentenoyl-CoA => (3S)-3-Hydroxyadipyl-CoA. 5-Carboxy-2-pentenoyl-CoA + H2O <=> (3S)-3-Hydroxyadipyl-CoA (R06942, EC 4.2.1.17). Catalysed by enoyl-CoA hydratase: MT7199_1095, echA12 (MT7199_1503), MT7199_2517, MT7199_3073; 3-hydroxyacyl-CoA dehydrogenase / enoyl-CoA hydratase / 3-hydroxybutyryl-CoA epimerase: fadB (MT7199_0879).
- (3S)-3-Hydroxyadipyl-CoA => 3-Oxoadipyl-CoA. (3S)-3-Hydroxyadipyl-CoA + NAD+ <=> 3-Oxoadipyl-CoA + NADH + H+ (R06941, EC 1.1.1.35). Catalysed by 3-hydroxyacyl-CoA dehydrogenase / enoyl-CoA hydratase / 3-hydroxybutyryl-CoA epimerase: fadB.
- Cyclohexane => Cyclohexanol. Cyclohexane + Oxygen + NADH + H+ <=> Cyclohexanol + NAD+ + H2O (R06945, EC 1.14.15.3). Catalysed by alkane 1-monooxygenase: MT7199_3294.

Name of this pathway: Caprolactam degradation - Mycobacterium tuberculosis 7199-99
KEGG pathway mtub00930
Class: Metabolism > Xenobiotics biodegradation and metabolism
